Lysine biosynthesis in Clostridium sp. KLE 1755
Subsystem of 1226325.0 (lanl/friendlyNets), a genome-scale metabolic model of Clostridium sp. KLE 1755. It holds 14 reactions and 11 genes.
The model file names no subsystems; reactions are grouped by the subsystem or pathway that their identifiers have in BiGG, VMH, KEGG or MetaCyc, so a group may be only a fragment of its pathway.

1. Acetyl-L,L-diaminopimelate aminotransferase (rxn03086_c0), EC 2.6.1.-
   2-Oxoglutarate + N-acetyl-LL-2,6-diaminopimelate <=> L-Glutamate + L-2-Acetamido-6-oxopimelate  (cytosol)
   Genes: WP_268062812.1

2. N6-Acetyl-LL-2,6-diaminoheptanedioate amidohydrolase (rxn01972_c0), EC 3.5.1.47
   H2O + N-acetyl-LL-2,6-diaminopimelate <=> Acetate + LL-2,6-Diaminopimelate  (cytosol)
   Genes: WP_268060058.1

3. LL-2,6-Diaminoheptanedioate 2-epimerase (rxn01974_c0), EC 5.1.1.7
   LL-2,6-Diaminopimelate <=> meso-2,6-Diaminopimelate  (cytosol)
   Genes: WP_268062084.1

4. UDP-N-acetylmuramoyl-L-alanyl-D-glutamate:(L)-meso-2,6-diaminoheptanedioate gamma-ligase (ADP-forming) (rxn02011_c0), EC 6.3.2.13
   UDP-N-acetylmuramoyl-L-alanyl-D-glutamate + ATP + meso-2,6-Diaminopimelate => ADP + Phosphate + H+ + UDP-N-acetylmuramoyl-L-alanyl-D-gamma-glutamyl-meso-2-6-diaminopimelate  (cytosol)
   Genes: WP_268062061.1

5. UDP-N-acetylmuramoyl-L-alanyl-D-glutamyl-meso-2,6-diaminoheptanedioate:D-alanyl-D-alanine ligase(ADP-forming) (rxn03164_c0), EC 6.3.2.10, 6.3.2.15
   ATP + Ala-Ala + UDP-N-acetylmuramoyl-L-alanyl-D-gamma-glutamyl-meso-2-6-diaminopimelate => ADP + Phosphate + H+ + UDP-N-acetylmuramoyl-L-alanyl-D-glutamyl-6-carboxy-L-lysyl-D-alanyl- D-alanine  (cytosol)
   Genes: WP_268062062.1

6. meso-2,6-diaminoheptanedioate:NADP+ oxidoreductase (deaminating) (rxn01991_c0), EC 1.4.1.16
   H2O + NADP + meso-2,6-Diaminopimelate <=> L-2-Amino-6-oxopimelate + NADPH + NH3 + H+  (cytosol)
   Genes: WP_268060943.1

7. rxn03012 (rxn03012_c0), EC 3.5.99.-
   L-2-Amino-6-oxopimelate => H2O + H+ + tetrahydrodipicolinate  (cytosol)

8. Acetyl-CoA:L-2,3,4,5-tetrahydrodipicolinate N2-acetyltransferase (rxn03030_c0), EC 2.3.1.89
   tetrahydrodipicolinate + H2O + Acetyl-CoA => CoA + L-2-Acetamido-6-oxopimelate  (cytosol)
   Genes: WP_268062813.1

9. 2,3,4,5-Tetrahydrodipicolinate:NADP+ oxidoreductase (rxn02929_c0), EC 1.3.1.26
   NADP + tetrahydrodipicolinate <=> NADPH + H+ + Dihydrodipicolinate  (cytosol)
   Genes: WP_268062811.1

10. 2,3,4,5-tetrahydrodipicolinate:NADP+ 4-oxidoreductase (rxn39452_c0)
   H2O + NADP + tetrahydrodipicolinate <=> NADPH + H+ + (2S,4S)-4-Hydroxy-2,3,4,5-tetrahydrodipicolinate  (cytosol)
   Genes: WP_268062811.1

11. L-aspartate-4-semialdehyde hydro-lyase [adding pyruvate and cyclizing; (2S,4S)-4-hydroxy-2,3,4,5-tetrahydrodipicolinate-forming] (rxn40037_c0), EC 4.3.3.7
   Pyruvate + L-Aspartate4-semialdehyde <=> (2S,4S)-4-Hydroxy-2,3,4,5-tetrahydrodipicolinate + H2O + H+  (cytosol)
   Genes: WP_268062810.1

12. 2,3,4,5-tetrahydrodipicolinate:NAD+ 4-oxidoreductase (rxn39451_c0), EC 1.17.1.8
   H2O + NAD + tetrahydrodipicolinate <=> NADH + H+ + (2S,4S)-4-Hydroxy-2,3,4,5-tetrahydrodipicolinate  (cytosol)
   Genes: WP_268062811.1

13. meso-2,6-diaminoheptanedioate carboxy-lyase (L-lysine-forming) (rxn00313_c0), EC 4.1.1.20
   H+ + meso-2,6-Diaminopimelate => CO2 + L-Lysine  (cytosol)
   Genes: WP_268061331.1

14. N-Succinyl-LL-2,6-diaminoheptanedioate amidohydrolase (rxn01973_c0), EC 3.5.1.18
   N-Succinyl-L-2,6-diaminopimelate + H2O <=> Succinate + LL-2,6-Diaminopimelate  (cytosol)
   Genes: WP_268062951.1

Genes: WP_268062812.1, WP_268062813.1, WP_268062084.1, WP_268060058.1, WP_268062061.1, WP_268060943.1, WP_268061331.1, WP_268062062.1, WP_268062811.1, WP_268062951.1, WP_268062810.1